One subsystem of EMBL GEMs Sphingomonas wittichii YR128, a genome-scale metabolic model of Sphingomonas wittichii YR128: 10 reactions and 5 genes.
The model file names no subsystems; reactions are grouped by the subsystem or pathway that their identifiers have in BiGG, VMH, KEGG or MetaCyc, so a group may be only a fragment of its pathway.

1. 4 hydroxybenzoate NADPHoxygen oxidoreductase  3 hydroxylating, EC 1.14.13.33
   4-Hydroxybenzoate + H+ + NADPH + O2 → H2O + NADP+ + 3,4-Dihydroxybenzoate  (cytosol)
   Genes: WP_037526945.1

2. Benzoate 1,2-dioxygenase, EC 1.14.12.10
   H+ + NADH + O2 + Benzoate → NAD+ + Cis-1,2-Dihydroxycyclohexa-3,5-diene-1-carboxylate  (cytosol)

3. 1,2-dihydrodihydroxybenzoate dehydrogenase, EC 1.3.1.25
   NAD+ + Cis-1,2-Dihydroxycyclohexa-3,5-diene-1-carboxylate → CO2 + NADH + Catechol  (cytosol)
   Genes: WP_037528393.1

4. Feruloyl coenzyme A synthetase  AMP forming, EC 6.2.1.12
   ATP + CoA + 3,4-Dihydroxy-trans-cinnamate → AMP + Diphosphate + Caffeoyl-CoA  (cytosol)

5. Enoyl CoA hydratasealdolase
   H2O + Caffeoyl-CoA → Acetyl-CoA + 3,4-dihydroxybenzaldehyde  (cytosol)
   Genes: WP_037526895.1

6. VNDH 3
   H2O + NAD+ + 3,4-dihydroxybenzaldehyde → 2 H+ + NADH + 3,4-Dihydroxybenzoate  (cytosol)
   Genes: WP_037528025.1

7. Dehydroshikimate dehydratase, EC 4.2.1.118
   3-Dehydroshikimate → H2O + 3,4-Dihydroxybenzoate  (cytosol)
   Genes: WP_051934429.1

8. Feruloyl coenzyme A synthetase  AMP forming, EC 6.2.1.34
   ATP + CoA + Ferulate → AMP + Diphosphate + Feruloyl-CoA  (cytosol)

9. Enoyl coa hydratasealdolase, EC 4.1.2.41
   H2O + Feruloyl-CoA → Acetyl-CoA + Vanillin  (cytosol)
   Genes: WP_037526895.1

10. VanillinNAD oxidoreductase, EC 1.2.1.67
   H2O + NAD+ + Vanillin → 2 H+ + NADH + Vanillate  (cytosol)
   Genes: WP_037528025.1

Subsystem: Aromatic Compounds Degradation, B Ketoadipate pathway